SRR9221893.asm1 (Gibbons-Lab/2021_microbiome_course_data): Inorganic Ion Transport and Metabolism
Organism: an organism or community that the file does not name
49 reactions and 61 genes.
The model file names no subsystems; reactions are grouped by the subsystem or pathway that their identifiers have in BiGG, VMH, KEGG or MetaCyc, so a group may be only a fragment of its pathway.

- Calcium [cytosol] + H+ [periplasm] → Calcium [periplasm] + H+ [cytosol]. Calcium (Ca+2) transport out via proton antiport (periplasm), encoded by k79_89_9.
- Calcium [cytosol] + Sodium [periplasm] ⇌ Calcium [periplasm] + Sodium [cytosol]. Calcium / sodium antiporter (1:1), encoded by k79_44_3.
- ATP [cytosol] + Copper [cytosol] + H2O [cytosol] → ADP [cytosol] + Copper [periplasm] + H+ [cytosol] + Phosphate [cytosol]. Copper (Cu+2) ABC transporter (periplasm) (EC 3.6.3.4), encoded by k79_80_19 or k79_80_3.
- ATP [cytosol] + Fe2+ [periplasm] + H2O [cytosol] → ADP [cytosol] + Fe2+ [cytosol] + H+ [cytosol] + Phosphate [cytosol]. Iron (II) transport via ABC system (periplasm), encoded by k79_5_1 or k79_70_81 or k79_92_157.
- ATP [cytosol] + Fe(III)dicitrate [periplasm] + H2O [cytosol] → ADP [cytosol] + 2 Citrate [cytosol] + Iron (Fe3+) [cytosol] + H+ [cytosol] + Phosphate [cytosol]. Iron transport from ferric-dicitrate via ABC system (periplasm), encoded by k79_47_91 or (k79_41_38 and k79_41_40) or (k79_41_39 and k79_41_40) or (k79_47_64 and k79_47_65) or (k79_47_26 and k79_47_27 and k79_47_89).
- ATP [cytosol] + Fe-enterobactin [periplasm] + H2O [cytosol] → ADP [cytosol] + Fe-enterobactin [cytosol] + H+ [cytosol] + Phosphate [cytosol]. Fe-enterobactin transport via ABC system (periplasm) (EC 3.6.3.34), encoded by (k79_47_89 and k79_47_90 and k79_47_91) or (k79_47_26 and k79_47_88 and k79_47_89 and k79_47_91) or (k79_47_88 and k79_47_89 and k79_47_90 and k79_47_91).
- 2 Fe-enterobactin + Reduced riboflavin → 2 Enterochelin + 2 Fe2+ + 2 H+ + Riboflavin C17H20N4O6 in the cytosol. Fe-enterobactin reduction (Fe(III)-unloading), no gene assigned.
- Enterochelin [periplasm] + H+ [periplasm] → Enterochelin [extracellular space] + H+ [cytosol]. Enterochelin transport (secretion periplasm), no gene assigned.
- 4 Fe2+ + 4 H+ + O2 → 4 Iron (Fe3+) + 2 H2O in the periplasm. Ferroxidase (EC 1.16.3.1), no gene assigned.
- ATP [cytosol] + Iron (Fe3+) [periplasm] + H2O [cytosol] → ADP [cytosol] + Iron (Fe3+) [cytosol] + H+ [cytosol] + Phosphate [cytosol]. Iron (III) transport via ABC system (periplasm to cytoplasm) (EC 3.6.3.30), encoded by k79_104_24 or k79_92_157 or (k79_19_131 and k79_92_157).
- Hydrogen sulfide + 2 O2 → 2 H+ + Sulfate in the cytosol. Hydrogen sulfide oxidation, spontaneous (no gene).
- ATP [cytosol] + H2O [cytosol] + Mercury charged 2 [cytosol] → ADP [cytosol] + H+ [cytosol] + Mercury charged 2 [periplasm] + Phosphate [cytosol]. Mercury (Hg+2) ABC transporter (periplasm), encoded by k79_80_19.
- Magnesium [periplasm] → Magnesium [cytosol]. Magnesium (+2) transport in via diffusion, encoded by k79_92_112.
- ATP [cytosol] + H2O [cytosol] + Magnesium [periplasm] → ADP [cytosol] + H+ [cytosol] + Magnesium [cytosol] + Phosphate [cytosol]. Magnesium (Mg+2) ABC transporter (ubtake, periplasm) (EC 3.6.3.2), encoded by k79_62_9 or (k79_47_70 and k79_92_112).
- H+ [periplasm] + Sodium [cytosol] → H+ [cytosol] + Sodium [periplasm]. Sodium transport out via proton antiport (cytoplasm to periplasm), encoded by k79_19_142 or k79_1_33 or k79_45_1.
- Ammonium [periplasm] ⇌ Ammonium [cytosol]. Ammonia reversible transport (periplasm), encoded by k79_69_156 (can also be spontaneous).
- O2 [periplasm] ⇌ O2 [cytosol]. O2 transport via diffusion (periplasm), spontaneous (no gene).
- Phosphate [cytosol] → Phosphate [periplasm]. Phosphate export via facillated diffusion (periplasm), encoded by k79_54_33.
- ATP [cytosol] + H2O [cytosol] + Phosphate [periplasm] → ADP [cytosol] + H+ [cytosol] + 2 Phosphate [cytosol]. Phosphate transport via ABC system (uptake, periplasm) (EC 3.6.3.27), encoded by (k79_5_13 and k79_5_14) or (k79_5_12 and k79_5_13 and k79_5_14) or (k79_5_11 and k79_5_12 and k79_5_13 and k79_5_14).
- ATP [cytosol] + H2O [cytosol] + Salmochelin-S4-Fe-III [periplasm] → ADP [cytosol] + H+ [cytosol] + Phosphate [cytosol] + Salmochelin-S4-Fe-III [cytosol]. Salmochelin S4 Fe III transport via ABC system periplasm, encoded by (k79_47_26 and k79_47_88 and k79_47_89 and k79_47_91) or (k79_47_88 and k79_47_89 and k79_47_90 and k79_47_91).
- Reduced riboflavin + 2 Salmochelin-S4-Fe-III → 2 Fe2+ + 4 H+ + Riboflavin C17H20N4O6 + 2 Salmochelin-S4 in the cytosol. Salmochelin S4 Fe III reduction Fe III unloading, no gene assigned.
- H+ [periplasm] + Salmochelin-S4 [periplasm] → H+ [cytosol] + Salmochelin-S4 [extracellular space]. Salmochelin S4 transport secretion periplasm, no gene assigned.
- Selenite [extracellular space] ⇌ Selenite [cytosol]. Selenite transport via diffusion, cytosol, no gene assigned.
- ATP [cytosol] + H2O [cytosol] + Selenate [periplasm] → ADP [cytosol] + H+ [cytosol] + Phosphate [cytosol] + Selenate [cytosol]. Selenatenate transport via ABC system (periplasm), encoded by k79_44_58 or (k79_11_48 and k79_41_20) or (k79_21_45 and k79_44_58) or (k79_21_45 and k79_54_32).
- Selenate [extracellular space] ⇌ Selenate [cytosol]. SELt, no gene assigned.
- 2 H+ [periplasm] + Selenate [periplasm] → 2 H+ [cytosol] + Selenate [cytosol]. Selenate transport via proton symport (periplasm), encoded by k79_21_45 and k79_54_32.
- ATP [cytosol] + H2O [cytosol] + Selenite [periplasm] → ADP [cytosol] + H+ [cytosol] + Phosphate [cytosol] + Selenite [cytosol]. Selenite ABC transporter (periplasm), encoded by k79_21_45 and k79_54_32.
- H+ [periplasm] + Selenite [periplasm] → H+ [cytosol] + Selenite [cytosol]. Selenite transport via proton symport (periplasm), encoded by k79_21_45 and k79_54_32.
- H+ [periplasm] + Sulfate [periplasm] → H+ [cytosol] + Sulfate [cytosol]. Sulfate transport in via proton symport (periplasm to cytoplasm), encoded by k79_83_54.
- ATP [cytosol] + H2O [cytosol] + Sulfate [periplasm] → ADP [cytosol] + H+ [cytosol] + Phosphate [cytosol] + Sulfate [cytosol]. Sulfate transport via ABC system (periplasm) (EC 3.6.3.25), encoded by k79_21_45 or k79_66_65 or (k79_100_43 and k79_21_45) or (k79_104_23 and k79_21_45) or (k79_21_45 and k79_44_58) or (k79_21_45 and k79_54_32).
- ATP [cytosol] + H2O [cytosol] + Thiosulfate [periplasm] → ADP [cytosol] + H+ [cytosol] + Phosphate [cytosol] + Thiosulfate [cytosol]. Thiosulfate transport via ABC system (periplasm) (EC 3.6.3.25), encoded by k79_66_65 or (k79_104_23 and k79_21_45) or (k79_21_45 and k79_44_58) or (k79_21_45 and k79_54_32).
- ATP [cytosol] + Cadmium [cytosol] + H2O [cytosol] → ADP [cytosol] + Cadmium [periplasm] + H+ [cytosol] + Phosphate [cytosol]. Cadmium (Cd+2) ABC transporter (periplasm) (EC 3.6.3.3, 3.6.3.46), encoded by k79_80_19.
- Cadmium [periplasm] → Cadmium [cytosol]. Cadmium (+2) transport in via permease (no H+), no gene assigned.
- Cadmium [cytosol] + H+ [periplasm] → Cadmium [periplasm] + H+ [cytosol]. Cadmium (Cd+2) transport out via proton antiport (periplasm), encoded by k79_21_79.
- 2 Chloride [cytosol] + H+ [periplasm] → 2 Chloride [periplasm] + H+ [cytosol]. Chloride transport out via proton antiport (2:1) (periplasm), encoded by k79_105_14.
- Chloride [periplasm] → Chloride [cytosol]. Chloride ion transport in via diffusion (periplasm), no gene assigned.
- ATP [cytosol] + Co2+ [cytosol] + H2O [cytosol] → ADP [cytosol] + Co2+ [periplasm] + H+ [cytosol] + Phosphate [cytosol]. Cobalt (Co+2) ABC transporter (periplasm), encoded by k79_80_19 or (k79_36_4 and k79_36_6).
- ATP [cytosol] + Co2+ [periplasm] + H2O [cytosol] → ADP [cytosol] + Co2+ [cytosol] + H+ [cytosol] + Phosphate [cytosol]. Cobalt II transport via ABC system periplasm I, encoded by k79_36_5 or (k79_36_4 and k79_36_6).
- Co2+ [cytosol] + H+ [periplasm] → Co2+ [periplasm] + H+ [cytosol]. Cobalt (Co+2) transport out via proton antiport (periplasm), encoded by k79_21_79.
- H+ [periplasm] + Potassium [periplasm] → H+ [cytosol] + Potassium [cytosol]. Potassium transport in via proton symport (periplasm), encoded by k79_61_3 or k79_62_56.
- H+ [periplasm] + Potassium [cytosol] → H+ [cytosol] + Potassium [periplasm]. Potassium transport out via proton antiport (periplasm), encoded by k79_1_33 or k79_89_32.
- H+ [periplasm] + Manganese [cytosol] → H+ [cytosol] + Manganese [periplasm]. Manganese (Mn+2) transport out via proton antiport (periplasm), encoded by k79_21_79.
- ATP [cytosol] + H2O [cytosol] + Manganese [periplasm] → ADP [cytosol] + H+ [cytosol] + Manganese [cytosol] + Phosphate [cytosol]. Manganese Mn2 transport via ABC system periplasm (EC 3.6.3.35), encoded by k79_21_61 or k79_62_47 or k79_92_157 or (k79_62_43 and k79_89_51) or (k79_62_43 and k79_92_157) or (k79_62_46 and k79_62_47 and k79_62_48).
- ATP [cytosol] + H2O [cytosol] + Nickel [cytosol] → ADP [cytosol] + H+ [cytosol] + Nickel [periplasm] + Phosphate [cytosol]. Nickle (Ni+2) ABC transporter (periplasm) (EC 3.6.3.24), encoded by k79_80_19.
- ATP [cytosol] + H2O [cytosol] + Nickel [periplasm] → ADP [cytosol] + H+ [cytosol] + Nickel [cytosol] + Phosphate [cytosol]. Nickel transport via ABC system (uptake, periplasm) (EC 3.6.3.24), encoded by k79_105_61 or k79_36_5 or (k79_105_59 and k79_66_20) or (k79_36_4 and k79_36_6) or (k79_66_20 and k79_66_21) or (k79_66_21 and k79_66_22) or (k79_66_21 and k79_66_22 and k79_66_93).
- H+ [periplasm] + Nickel [cytosol] → H+ [cytosol] + Nickel [periplasm]. Nickle (Ni+2) transport out via proton antiport (periplasm), encoded by k79_21_79.
- ATP [cytosol] + H2O [cytosol] + Zinc [cytosol] → ADP [cytosol] + H+ [cytosol] + Phosphate [cytosol] + Zinc [periplasm]. Zinc (Zn+2) ABC transporter, efflux (periplasm) (EC 3.6.3.5), encoded by k79_80_19.
- ATP [cytosol] + H2O [cytosol] + Zinc [periplasm] → ADP [cytosol] + H+ [cytosol] + Phosphate [cytosol] + Zinc [cytosol]. Zinc (Zn+2) transport via ABC system (periplasm) (EC 3.6.3.5), encoded by k79_21_61 or k79_62_46 or (k79_21_61 and k79_62_46) or (k79_62_46 and k79_62_47) or (k79_62_48 and k79_66_93) or (k79_62_46 and k79_62_47 and k79_62_48).
- H+ [periplasm] + Zinc [cytosol] → H+ [cytosol] + Zinc [periplasm]. Zinc (Zn+2) transport out via proton antiport (periplasm), encoded by k79_21_79.

Genes: k79_89_9, k79_44_3, k79_80_19, k79_21_79, k79_105_14, k79_36_4, k79_36_6, k79_80_3, k79_36_5, k79_5_1, k79_70_81, k79_92_157, k79_47_91, k79_41_38, k79_41_40, k79_41_39, k79_47_64, k79_47_65, k79_47_26, k79_47_27, k79_47_89, k79_104_24, k79_19_131, k79_47_90, k79_47_88, k79_61_3, k79_62_56, k79_1_33, k79_89_32, k79_92_112, k79_62_9, k79_47_70, k79_21_61, k79_62_47, k79_62_43, k79_89_51, k79_62_46, k79_62_48, k79_19_142, k79_45_1, k79_69_156, k79_105_61, k79_105_59, k79_66_20, k79_66_21, k79_66_22, k79_66_93, k79_54_33, k79_5_13, k79_5_14, k79_5_12, k79_5_11, k79_44_58, k79_11_48, k79_41_20, k79_21_45, k79_54_32, k79_83_54, k79_66_65, k79_100_43, k79_104_23